A KEGG organism pathway
Organism: Palleronia sp. THAF1 (Prokaryotes > Bacteria > Alphaproteobacteria > Palleronia)
Derived from the reference map by orthology, which does not show that the pathway is active here.

Genes
* ddlB (FIU81_11385): D-alanine--D-alanine ligase B [K01921; EC 6.3.2.4]
* alr (FIU81_04790): Alanine racemase, biosynthetic [K01775; EC 5.1.1.1]
* murF (FIU81_11435): UDP-N-acetylmuramoyl-tripeptide--D-alanyl-D-alanine ligase [K01929; EC 6.3.2.10]
* mraY (FIU81_11430): Phospho-N-acetylmuramoyl-pentapeptide-transferase [K01000; EC 2.7.8.13]
* murG (FIU81_11410): UDP-N-acetylglucosamine--N-acetylmuramyl-(pentapeptide) pyrophosphoryl-undecaprenol N-acetylglucosamine transferase [K02563; EC 2.4.1.227]

The pathway described above: Vancomycin resistance - Palleronia sp. THAF1
KEGG pathway maru01502
Class: Human Diseases > Drug resistance: antimicrobial

Vancomycin (VCM) is a glycopeptide antibiotic agent that inhibits the synthesis of peptidolgycan in the production of bacterial cell walls. It is active in most Gram-positive bacteria and acts by binding to the D-Ala-D-Ala C-terminus of pentapeptide, thus blocking the addition of subunits to the peptidoglycan backbone. The resistance to VCM was first described among enterococci in the late 1980s in Europe. Subsequently, vancomycin-resistant enteococci (VRE) have been observed in many countries. The genes encoding resistance are carried on plasmids that can tranfer themselves from cell to cell and on tranponsons that can jump from plamids to the chromosome. Up to now, at least six resistance operon types are characterized, namely VanA, VanB, VanC, VanD, VanE and VanG. The VanA and VanB operons are detected on plasmids or in the chromosome, whereas the rest are found in the chromosome. In addition, Streptomyces, which is non-pathogenic, non-glycopeptide-producing actinomycete, also shows high-level resistance to VCM. In Streptomyces, novel genes (vanK and vanJ) are characterized with no counterparts found in the resistance clusters of pathogenic bacteria. The expression of vancomycin resistance pathway is induced by the VanS-VanR two component system, and D-Ala-D-Lac or D-Ala-D-Ser dipsipeptides are formed in place of D-Ala-D-Ala dipeptide. Thus, VCM cannot bind to pentadepsipeptide[D-Lac] or pentadepsipeptide[D-Ser]. The D-Ala-D-Lac variation shows high levels of resistance to VCM, especially in VanA type, wheras the D-Ala-D-Ser variation shows low levels of resistance. The modified pepidoglycan can interact with cross-linking enzymes (PBPs), thus cell wall is successfully formed.
